Cardiolipin Biosynthesis CL(i-13:0/i-20:0/i-22:0/i-14:0) (SMP0059809, PW060753)

Organism: Homo sapiens
Category: Disease

Description:
Cardiolipin (CL) is an important component of the inner mitochondrial membrane where it constitutes about 20% of the total lipid composition. It is essential for the optimal function of numerous enzymes that are involved in mitochondrial energy metabolism. (Wikipedia) Cardiolipin biosynthesis occurs mainly in the mitochondria, but there also exists an alternative synthesis route for CDP-diacylglycerol that takes place in the endoplasmic reticulum. This second route may supplement this pathway. All membrane-localized enzymes are coloured dark green in the image. First, dihydroxyacetone phosphate (or glycerone phosphate) from glycolysis is used by the cytosolic enzyme glycerol-3-phosphate dehydrogenase [NAD(+)] to synthesize sn-glycerol 3-phosphate. Second, the mitochondrial outer membrane enzyme glycerol-3-phosphate acyltransferase esterifies an acyl-group to the sn-1 position of sn-glycerol 3-phosphate to form 1-acyl-sn-glycerol 3-phosphate (lysophosphatidic acid or LPA). Third, the enzyme 1-acyl-sn-glycerol-3-phosphate acyltransferase converts LPA into phosphatidic acid (PA or 1,2-diacyl-sn-glycerol 3-phosphate) by esterifying an acyl-group to the sn-2 position of the glycerol backbone. PA is then transferred to the inner mitochondrial membrane to continue cardiolipin synthesis. Fourth, magnesium-dependent phosphatidate cytidylyltransferase catalyzes the conversion of PA into CDP-diacylglycerol. Fifth, CDP-diacylglycerol--glycerol-3-phosphate 3-phosphatidyltransferase synthesizes phosphatidylglycerophosphate (PGP). Sixth, phosphatidylglycerophosphatase and protein-tyrosine phosphatase dephosphorylates PGP to form phosphatidylglycerol (PG). Last, cardiolipin synthase catalyzes the synthesis of cardiolipin by transferring a phosphatidyl group from a second CDP-diacylglycerol to PG. It requires a divalent metal cation cofactor. Newly synthesized cardiolipins undergo remodeling, a process carried out by the enzyme tafazzin. A mutated tafazzin gene disrupts this post-synthetic remodeling and causes Barth syndrome (BTHS), an X-linked human disease (PMID: 16973164). BTHS patients seem to lack acyl specificity and consequently, many potential cardiolipin species can exist (PMID: 16226238).

Reactions and transport:
1. NADH + Dihydroxyacetone phosphate + Hydrogen Ion => NAD + Glycerol 3-phosphate; catalyst: Glycerol-3-phosphate dehydrogenase [NAD(+)], cytoplasmic (GPD1)
2. Isotridecanoyl-CoA + Glycerol 3-phosphate => Coenzyme A + LPA(i-13:0/0:0); catalyst: Glycerol-3-phosphate acyltransferase 1, mitochondrial (GPAM)
3. LPA(i-13:0/0:0) + Isoeicosanoyl-CoA => Coenzyme A + PA(i-13:0/i-20:0); catalyst: 1-acyl-sn-glycerol-3-phosphate acyltransferase epsilon (AGPAT5)
4. Cytidine triphosphate + PA(i-13:0/i-20:0) => CDP-DG(i-13:0/i-20:0) + Pyrophosphate; catalyst: Phosphatidate cytidylyltransferase 2 (CDS2); EC 2.7.7.41
5. CDP-DG(i-13:0/i-20:0) + Glycerol 3-phosphate => Cytidine monophosphate + PGP(i-13:0/i-20:0); catalyst: CDP-diacylglycerol--glycerol-3-phosphate 3-phosphatidyltransferase, mitochondrial (PGS1); EC 2.7.8.5
6. Water + PGP(i-13:0/i-20:0) => PG(i-13:0/i-20:0) + Phosphate; catalyst: Phosphatidylglycerophosphatase and protein-tyrosine phosphatase 1 (PTPMT1)
7. CDP-DG(i-22:0/i-14:0) + PG(i-13:0/i-20:0) => Cytidine monophosphate + CL(i-13:0/i-20:0/i-22:0/i-14:0); catalyst: Cardiolipin synthase (CRLS1)

Linked pathways:
Glycolysis via Dihydroxyacetone phosphate

Proteins:
Phosphatidate cytidylyltransferase 2 (CDS2, O95674); Cardiolipin synthase (CRLS1, Q9UJA2); CDP-diacylglycerol--glycerol-3-phosphate 3-phosphatidyltransferase, mitochondrial (PGS1, Q32NB8); Glycerol-3-phosphate acyltransferase 1, mitochondrial (GPAM, Q9HCL2); Glycerol-3-phosphate dehydrogenase [NAD(+)], cytoplasmic (GPD1, P21695); Phosphatidylglycerophosphatase and protein-tyrosine phosphatase 1 (PTPMT1, Q8WUK0); 1-acyl-sn-glycerol-3-phosphate acyltransferase epsilon (AGPAT5, Q9NUQ2)

Metabolites:
CDP-DG(i-13:0/i-20:0); CDP-DG(i-22:0/i-14:0); CL(i-13:0/i-20:0/i-22:0/i-14:0); Coenzyme A; Cytidine monophosphate; Cytidine triphosphate; Dihydroxyacetone phosphate; Glycerol 3-phosphate; Hydrogen Ion; Isoeicosanoyl-CoA; Isotridecanoyl-CoA; LPA(i-13:0/0:0); NAD; NADH; PA(i-13:0/i-20:0); PG(i-13:0/i-20:0); PGP(i-13:0/i-20:0); Phosphate; Pyrophosphate; Water

References:
PMID 16678169, PMID 21173190, PMID 22409430, PMID 18238778, PMID 16460752, PMID 24549054, PMID 7772607, PMID 14702039, PMID 17974005